Path2Models BMID000000140579: Porphyrin and chlorophyll metabolism
Organism: Acidiphilium multivorum (strain DSM 11245 / JCM 8867 / AIU301)
72 reactions and 88 genes.
The model assigns no subsystems; reactions are grouped by the KEGG pathway of their KEGG reaction, so a group may be only a fragment of its pathway. Arrows are two-way because the pipeline did not curate directions.

- H(+) + glycine + succinyl-CoA(5-) <-> CoA + CO(2) + 5-aminolevulinate in the intracellular. succinyl-CoA:glycine C-succinyltransferase (decarboxylating) (EC 2.3.1.37), encoded by ACMV_00680 or ACMV_19080.
- H(+) + 2 H2O + porphobilinogen(1-) <-> 2 5-aminolevulinate in the intracellular. 5-aminolevulinate hydro-lyase (adding 5-aminolevulinate and cyclizing; porphobilinogen-forming) (EC 4.2.1.24), encoded by ACMV_02060 or MetaCyc_GI8V_210_MONOMER.
- 5-aminolevulinate <-> (S)-4-amino-5-oxopentanoic acid zwitterion in the intracellular. (S)-4-Amino-5-oxopentanoate 4,5-aminomutase (EC 5.4.3.8), encoded by MetaCyc_GI8V_2553_MONOMER.
- H(+) + NADPH + L-glutamyl-tRNA(Glu) <-> (S)-4-amino-5-oxopentanoic acid zwitterion + NADP(+) + tRNA(Glu) in the intracellular. L-glutamate-semialdehyde: NADP+ oxidoreductase(L-glutamyl-tRNA(Glu)-forming) (EC 1.2.1.70), no gene assigned.
- H(+) + cobalt-precorrin-6A + NADPH <-> NADP(+) + cobalt-dihydro-precorrin 6 in the intracellular. R05812 (EC 1.3.1.54), encoded by ACMV_P1_00580.
- H(+) + H(+) + precorrin-6A + NADPH <-> NADP(+) + precorrin-6B in the intracellular. precorrin-6Y:NADP+ oxidoreductase (EC 1.3.1.54), encoded by ACMV_P1_00580.
- 3 H(+) + H(+) + Geranylgeranyl diphosphate + 3 NADPH + Bacteriochlorophyllide a <-> diphosphate(3-) + bacteriochlorophyll a + 3 NADP(+) in the intracellular. R09058, encoded by ACMV_18920 or ACMV_18910.
- 3 H(+) + Bacteriochlorophyllide b + Geranylgeranyl diphosphate + 3 NADPH <-> diphosphate(3-) + 3 NADP(+) + Bacterio-chlorophyll b in the intracellular. R09057, encoded by ACMV_18920 or ACMV_18910.
- H2O + NADP(+) + 131-hydroxy-magnesium-protoporphyrin IX 13-monomethyl ester <-> H(+) + dioxygen + NADPH + magnesium-protoporphyrin IX 13-monomethyl ester in the intracellular. magnesium-protoporphyrin-IX 13-monomethyl ester,NADPH:oxygen oxidoreductase (hydroxylating) (EC 1.14.13.81), encoded by ACMV_25330 or MetaCyc_GI8V_1936_MONOMER.
- H2O + an oxidized electron acceptor + magnesium-protoporphyrin IX 13-monomethyl ester <-> AH2 + 131-hydroxy-magnesium-protoporphyrin IX 13-monomethyl ester in the intracellular. R06268, encoded by ACMV_25330.
- AH2 + divinyl protochlorophyllide a <-> an oxidized electron acceptor + 131-oxo-magnesium-protoporphyrin IX 13-monomethyl ester in the intracellular. R06270, encoded by ACMV_25330.
- AH2 + 131-oxo-magnesium-protoporphyrin IX 13-monomethyl ester <-> an oxidized electron acceptor + 131-hydroxy-magnesium-protoporphyrin IX 13-monomethyl ester in the intracellular. R06269, encoded by ACMV_25330.
- 2 H2O + NADP(+) + 131-oxo-magnesium-protoporphyrin IX 13-monomethyl ester <-> H(+) + dioxygen + NADPH + 131-hydroxy-magnesium-protoporphyrin IX 13-monomethyl ester in the intracellular. magnesium-protoporphyrin-IX 13-monomethyl ester,NADPH:oxygen oxidoreductase (hydroxylating) (EC 1.14.13.81), encoded by ACMV_25330 or MetaCyc_GI8V_1936_MONOMER.
- 2 H(+) + dioxygen + coproporphyrinogen III(4-) <-> 2 CO(2) + 2 H2O + protoporphyrinogen(2-) in the intracellular. Coproporphyrinogen:oxygen oxidoreductase(decarboxylating) (EC 1.3.3.3), encoded by ACMV_32860 or ACMV_16060 or ACMV_17370 or MetaCyc_GI8V_3342_MONOMER.
- 2 CO(2) + 2 5'-deoxyadenosine + protoporphyrinogen(2-) + 2 L-methionine zwitterion <-> 2 S-adenosyl-L-methionine + coproporphyrinogen III(4-) in the intracellular. coproporphyrinogen-III:S-adenosyl-L-methionine oxidoreductase(decarboxylating) (EC 1.3.99.22), encoded by ACMV_16060 or ACMV_17370 or ACMV_32860 or MetaCyc_GI8V_1630_MONOMER or MetaCyc_GI8V_1765_MONOMER.
- S-adenosyl-L-homocysteine + magnesium-protoporphyrin IX 13-monomethyl ester <-> S-adenosyl-L-methionine + Mg-protoporphyrin in the intracellular. S-adenosyl-L-methionine:magnesium-protoporphyrin-IX O-methyltransferase (EC 2.1.1.11), encoded by ACMV_19000 or MetaCyc_GI8V_1930_MONOMER.
- H(+) + 2 S-adenosyl-L-homocysteine + dihydrosirohydrochlorin <-> 2 S-adenosyl-L-methionine + uroporphyrinogen III(8-) in the intracellular. S-adenosyl-L-methionine:uroporphyrin-III C-methyltransferase (EC 2.1.1.107), encoded by ACMV_31340 or ACMV_P1_00530 or ACMV_P1_01880.
- H(+) + S-adenosyl-L-homocysteine + cobalt-factor III <-> S-adenosyl-L-methionine + cobalt-sirohydrochlorin in the intracellular. S-adenosyl-L-methionine:cobalt-factor-II C20-methyltransferase (EC 2.1.1.151), encoded by ACMV_P1_00600.
- S-adenosyl-L-homocysteine + cobalt-precorrin 4 <-> S-adenosyl-L-methionine + cobalt-precorrin 3 in the intracellular. R05809 (EC 2.1.1.131), encoded by ACMV_P1_00590.
- H(+) + S-adenosyl-L-homocysteine + cobalt-precorrin 5 <-> S-adenosyl-L-methionine + cobalt-precorrin 4 in the intracellular. cobalt-precorrin-4 methyltransferase (EC 2.1.1.133), encoded by ACMV_P1_00550.
- H(+) + precorrin-3A(7-) + S-adenosyl-L-homocysteine <-> S-adenosyl-L-methionine + dihydrosirohydrochlorin in the intracellular. S-adenosyl-L-methionine:precorrin-4 C20-methyltransferase (EC 2.1.1.130), encoded by ACMV_P1_00600.
- 2 H(+) + precorrin-4(8-) + S-adenosyl-L-homocysteine <-> precorrin-3B(7-) + S-adenosyl-L-methionine in the intracellular. S-adenosyl-L-methionine:precorrin-3B C17-methyltransferase (EC 2.1.1.131), encoded by ACMV_P1_00590.
- H(+) + precorrin-5(8-) + S-adenosyl-L-homocysteine <-> precorrin-4(8-) + S-adenosyl-L-methionine in the intracellular. S-adenosyl-L-methionine:precorrin-4 C11 methyltransferase (EC 2.1.1.133), encoded by ACMV_P1_00550 or MetaCyc_GI8V_3560_MONOMER.
- 2 H(+) + precorrin-6A + S-adenosyl-L-homocysteine + acetate <-> precorrin-5(8-) + S-adenosyl-L-methionine + H2O in the intracellular. R05219 (EC 2.1.1.152), encoded by ACMV_P1_00520.
- 2 H(+) + CO(2) + precorrin-8X(7-) + 2 S-adenosyl-L-homocysteine <-> 2 S-adenosyl-L-methionine + precorrin-6B in the intracellular. S-Adenosyl-L-methionine:1-precorrin-6Y C5,15-methyltransferase (C-12-decarboxylating) (EC 2.1.1.132), encoded by ACMV_P1_00570 or MetaCyc_GI8V_3562_MONOMER.
- S-adenosyl-L-homocysteine + Bacteriochlorophyllide d <-> 3-Vinylbacteriochlorophyllide d + S-adenosyl-L-methionine + H2O in the intracellular. R09062, encoded by ACMV_18950.
- H(+) + NADH(2-) + precorrin-3A(7-) + dioxygen <-> precorrin-3B(7-) + H2O + NAD(+) in the intracellular. precorrin-3A,NADH:oxygen oxidoreductase (20-hydroxylating) (EC 1.14.13.83), encoded by ACMV_P1_00620.
- H(+) + NADH(2-) + sirohydrochlorin <-> NAD(+) + dihydrosirohydrochlorin in the intracellular. S-Adenosyl-L-methionine:uroporphyrin-III C-methyltransferase (EC 1.3.1.76, 2.1.1.107), encoded by ACMV_31350 or ACMV_P1_01880 or ACMV_P1_01890.
- 4 H(+) + uroporphyrinogen III(8-) <-> 4 CO(2) + coproporphyrinogen III(4-) in the intracellular. Uroporphyrinogen-III carboxy-lyase (EC 4.1.1.37), encoded by ACMV_27920 or MetaCyc_GI8V_2841_MONOMER.
- 4 H(+) + uroporphyrinogen I <-> 4 CO(2) + coproporphyrinogen I in the intracellular. Uroporphyrinogen I carboxy-lyase (EC 4.1.1.37), encoded by ACMV_27920 or MetaCyc_GI8V_2841_MONOMER.
- H2O + uroporphyrinogen III(8-) <-> preuroporphyrinogen(8-) in the intracellular. Hydroxymethylbilane hydro-lyase(cyclizing) (EC 4.2.1.75), encoded by ACMV_01520.
- H2O + 4 porphobilinogen(1-) <-> 4 NH4(+) + preuroporphyrinogen(8-) in the intracellular. porphobilinogen:(4-[2-carboxyethyl]-3-[carboxymethyl]pyrrol-2-yl)methyltransferase (hydrolysing) (EC 2.5.1.61, 4.2.1.24, 4.3.1.8), encoded by ACMV_01530.
- H2O + ATP + Mg(2+) + Protoporphyrin <-> 3 H(+) + ADP + phosphate + Mg-protoporphyrin in the intracellular. Magnesium-protoporphyrin IX chelatase (EC 6.6.1.1), encoded by ACMV_18880 or ACMV_18890 or ACMV_18980 or MetaCyc_GI8V_1918_MONOMER or MetaCyc_GI8V_1919_MONOMER or MetaCyc_GI8V_1928_MONOMER.
- 3 hydrogen peroxide + Protoporphyrin <-> protoporphyrinogen(2-) + 3 dioxygen in the intracellular. protoporphyrinogen-IX:oxygen oxidoreductase (EC 1.3.3.4), encoded by MetaCyc_GI8V_2838_MONOMER.
- 2 H2O + NADP(+) + divinyl protochlorophyllide a <-> H(+) + dioxygen + NADPH + 131-oxo-magnesium-protoporphyrin IX 13-monomethyl ester in the intracellular. magnesium-protoporphyrin-IX 13-monomethyl ester,NADPH:oxygen oxidoreductase (hydroxylating) (EC 1.14.13.81), encoded by ACMV_25330 or MetaCyc_GI8V_1936_MONOMER.
- H(+) + NADPH + divinyl protochlorophyllide a <-> NADP(+) + monovinyl protochlorophyllide a in the intracellular. chlorophyllide-a:NADP+ oxidoreductase (EC 1.3.1.33, 1.3.1.75), encoded by ACMV_25320.
- 2 H(+) + divinyl protochlorophyllide a <-> monovinyl protochlorophyllide a in the intracellular. R06271, encoded by ACMV_25320.
- reduced ferredoxin + 2 ATP + chlorophyllide a <-> oxidized ferredoxin + 2 ADP + 2 phosphate + monovinyl protochlorophyllide a in the intracellular. ATP-dependent ferredoxin:protochlorophyllide-a 7,8-oxidoreductase (EC 1.3.7.7), encoded by ACMV_18960 or ACMV_18970 or ACMV_18990 or MetaCyc_GI8V_1926_MONOMER.
- H(+) + NADPH + monovinyl protochlorophyllide a <-> NADP(+) + chlorophyllide a in the intracellular. Chlorophyllide-a:NADP+ 7,8-oxidoreductase (EC 1.3.1.33), encoded by ACMV_18960 or ACMV_18970 or ACMV_18990.
- H(+) + diphosphate(3-) + chlorophyll a <-> H(+) + chlorophyllide a + Phytyl diphosphate in the intracellular. chlorophyllide-a:phytyl-diphosphate phytyltransferase (EC 2.5.1.62, 3.1.1.14), encoded by ACMV_18920.
- reduced ferredoxin + chlorophyllide a <-> 3-Vinylbacteriochlorophyllide a + oxidized ferredoxin in the intracellular. 3-vinylbacteriochlorophyllide-a:ferredoxin oxidoreductase, encoded by ACMV_18770 or ACMV_18780 or ACMV_18790.
- 3-Vinylbacteriochlorophyllide a + H2O <-> 3-Hydroxyethylbacteriochlorophyllide a in the intracellular. 3-hydroxyethylbacteriochlorophyllide-a hydro-lyase (3-vinylbacteriochlorophyllide-a-forming) (EC 4.2.1.-), encoded by ACMV_18950.
- reduced ferredoxin + 3-hydroxyethylchlorophyllide a <-> oxidized ferredoxin + 3-Hydroxyethylbacteriochlorophyllide a in the intracellular. 3-hydroxyethylbacteriochlorophyllide-a:ferredoxin oxidoreductase, encoded by ACMV_18770 or ACMV_18780 or ACMV_18790.
- 3-Hydroxyethylbacteriochlorophyllide a <-> Bacteriochlorophyllide a in the intracellular. R09055 (EC 1.-.-.-), encoded by ACMV_18800.
- H2O + chlorophyllide a <-> 3-hydroxyethylchlorophyllide a in the intracellular. 3-hydroxyethylchlorophyllide-a hydro-lyase (chlorophyllide-a-forming) (EC 4.2.1.-), encoded by ACMV_18950 or MetaCyc_GI8V_1925_MONOMER.
- H2O + chlorophyll a <-> H(+) + phytol + chlorophyllide a in the intracellular. chlorophyll chlorophyllidohydrolase (EC 3.1.1.14), encoded by ACMV_18920.
- H(+) + phytol + chlorophyllide b <-> chlorophyll b + H2O in the intracellular. chlorophyll chlorophyllidohydrolase (EC 3.1.1.14), encoded by ACMV_18920.
- H(+) + chlorophyll b + diphosphate(3-) <-> H(+) + Phytyl diphosphate + chlorophyllide b in the intracellular. chlorophyllide-b:phytyl-diphosphate phytyltransferase (EC 2.5.1.-, 2.5.1.62), encoded by ACMV_18920.
- H2O + heme b + Farnesyl diphosphate <-> diphosphate(3-) + ferroheme o in the intracellular. protoheme IX farnesyltransferase (EC 2.5.1.-), encoded by ACMV_24130 or MetaCyc_GI8V_2453_MONOMER.
- ferroheme o <-> heme a in the intracellular. R07412, encoded by ACMV_12650 or ACMV_12660.
- ATP + L-glutamate + tRNA(Glu) <-> diphosphate(3-) + AMP + L-glutamyl-tRNA(Glu) in the intracellular. L-glutamate:tRNA(Glu) ligase (AMP-forming) (EC 6.1.1.17, 6.1.1.24), encoded by ACMV_22030 or ACMV_30030 or MetaCyc_GI8V_2239_MONOMER or MetaCyc_GI8V_3054_MONOMER.
- H(+) + GTP + adenosylcobinamide phosphate(1-) <-> diphosphate(3-) + adenosylcobinamide-GDP in the intracellular. R05222 (EC 2.7.7.62), encoded by ACMV_P1_00730 or MetaCyc_GI8V_3578_MONOMER.
- H(+) + GMP(3-) + adenosylcobalamin <-> adenosylcobinamide-GDP + alpha-ribazole in the intracellular. R05223 (EC 2.7.8.26), encoded by ACMV_P1_00750 or MetaCyc_GI8V_3580_MONOMER.
- alpha-ribazole + phosphate <-> alpha-ribazole 5'-phosphate(2-) + H2O in the intracellular. R04594 (EC 3.1.3.73), no gene assigned.
- H(+) + alpha-ribazole 5'-phosphate(2-) + nicotinate <-> 5,6-dimethylbenzimidazole + nicotinate beta-D-ribonucleotide in the intracellular. Nicotinate-nucleotide:dimethylbenzimidazole phospho-D-ribosyltransferase (EC 2.4.2.21), encoded by ACMV_P1_00740 or MetaCyc_GI8V_3579_MONOMER.
- 2 H(+) + heme b <-> Fe(2+) + Protoporphyrin in the intracellular. protoheme ferro-lyase (protoporphyrin-forming) (EC 4.99.1.1), encoded by ACMV_27910 or MetaCyc_GI8V_2840_MONOMER.
- H(+) + 2 H(+) + siroheme <-> Fe(2+) + sirohydrochlorin in the intracellular. S-Adenosyl-L-methionine:uroporphyrin-III C-methyltransferase (EC 4.99.1.4), encoded by ACMV_31350 or ACMV_P1_01880 or ACMV_P1_01890.
- H(+) + precorrin-8X(7-) <-> hydrogenobyrinate in the intracellular. Precorrin 8X 11,12-methylmutase (EC 5.4.1.2), encoded by ACMV_P1_00610 or MetaCyc_GI8V_3566_MONOMER.
- 2 H2O + 2 ATP + 2 L-glutamine zwitterion + hydrogenobyrinate <-> 2 H(+) + 2 ADP + 2 L-glutamate + 2 phosphate + hydrogenobyrinate a,c-diamide in the intracellular. R05224 (EC 6.3.5.9), encoded by ACMV_P1_00540 or MetaCyc_GI8V_3559_MONOMER or MetaCyc_GI8V_1536_MONOMER.
- 2 H(+) + 2 ADP + 2 L-glutamate + 2 phosphate + cob(II)yrinic acid a,c diamide(4-) <-> cob(II)yrinate(6-) + 2 H2O + 2 ATP + 2 L-glutamine zwitterion in the intracellular. cobyrinate:L-glutamine amido-ligase (ADP-forming) (EC 6.3.5.11), encoded by ACMV_P1_00540.
- cob(II)yrinate(6-) <-> cobalt-precorrin-8X in the intracellular. R05814 (EC 5.4.1.2), encoded by ACMV_P1_00610.
- 4 H(+) + 4 ADP + adenosylcobyrate + 4 L-glutamate + 4 phosphate <-> adenosylcob(III)yrinate a,c-diamide + 4 H2O + 4 ATP + 4 L-glutamine zwitterion in the intracellular. R05225 (EC 6.3.5.10), encoded by ACMV_P1_00670 or MetaCyc_GI8V_3572_MONOMER.
- H(+) + ATP + Cob(I)yrinate a,c diamide <-> adenosylcob(III)yrinate a,c-diamide + triphosphate(4-) in the intracellular. ATP:cob(I)yrinic acid-a,c-diamide Cobeta-adenosyltransferase (EC 2.5.1.17), encoded by ACMV_P1_00660.
- H(+) + cob(I)inamide + ATP <-> triphosphate(4-) + adenosylcobinamide in the intracellular. ATP:cobinamide Cobeta-adenosyltransferase (EC 2.5.1.17), encoded by ACMV_P1_00660 or MetaCyc_GI8V_1606_MONOMER or MetaCyc_GI8V_3571_MONOMER.
- H(+) + ADP + adenosylcobinamide phosphate(1-) <-> ATP + adenosylcobinamide in the intracellular. R05221 (EC 2.7.1.156), encoded by ACMV_P1_00730 or MetaCyc_GI8V_3578_MONOMER.
- H(+) + GTP + adenosylcobinamide <-> H(+) + GDP(2-) + adenosylcobinamide phosphate(1-) in the intracellular. R06558 (EC 2.7.1.156), encoded by ACMV_P1_00730.
- H(+) + ADP + adenosylcobinamide phosphate(1-) + phosphate <-> (R)-1-ammoniopropan-2-yl phosphate(1-) + ATP + adenosylcobyrate in the intracellular. adenosylcobyric acid:(R)-1-aminopropan-2-yl phosphate ligase (EC 6.3.1.10), encoded by ACMV_P1_00690 or MetaCyc_GI8V_3574_MONOMER.
- H(+) + adenosylcobinamide + ADP + phosphate <-> (2R)-2-hydroxypropylammonium + ATP + adenosylcobyrate in the intracellular. adenosylcobyric acid:(R)-1-aminopropan-2-ol ligase (ADP-forming) (EC 6.3.1.10), encoded by ACMV_P1_00690.
- H2O + adenosylcobinamide <-> (2R)-2-hydroxypropylammonium + adenosylcobyrate in the intracellular. adenosylcobinamide amidohydrolase (EC 3.5.1.90), encoded by ACMV_P1_00690.
- H(+) + ATP + cob(I)alamin <-> triphosphate(4-) + adenosylcobalamin in the intracellular. ATP:cob(I)alamin Co-beta-adenosyltransferase (EC 2.5.1.17), encoded by MetaCyc_GI8V_1606_MONOMER or MetaCyc_GI8V_3571_MONOMER.
- H2O + ATP + Co(2+) + hydrogenobyrinate a,c-diamide <-> 3 H(+) + ADP + phosphate + cob(II)yrinic acid a,c diamide(4-) in the intracellular. hydrogenobyrinic-acid-a,c-diamide:cobalt cobalt-ligase (ADP-forming) (EC 6.6.1.2), encoded by ACMV_17550 or ACMV_17560 or ACMV_P1_00630 or MetaCyc_GI8V_1783_MONOMER or MetaCyc_GI8V_1784_MONOMER or MetaCyc_GI8V_3568_MONOMER.
- H(+) + acetaldehyde + Cobalt-precorrin 5B <-> 2 H(+) + H2O + cobalt-precorrin 5 in the intracellular. cobalt-precorrin 5A acylhydrolase (EC 3.7.1.12), encoded by ACMV_P1_00560.